SRR9206145.asm1 (Gibbons-Lab/2021_microbiome_course_data): Cholesterol degradation
Organism: an organism or community that the file does not name
29 reactions and 2 genes.
The model file names no subsystems; reactions are grouped by the subsystem or pathway that their identifiers have in BiGG, VMH, KEGG or MetaCyc, so a group may be only a fragment of its pathway.

reaction | equation | compartment | EC | gene rule | PMID
MNXR19104 | Chsterol c + NAD+ → Cholest-4-en-3-one + H+ + NADH | cytosol | - | k141_144_25 | -
MNXR19061 | Cholest-4-en-3-one + NADH + O2 → H+ + H2O + 26-Hydroxycholest-4-en-3-one + NAD+ | cytosol | - | - | -
CYP2 | 26-Hydroxycholest-4-en-3-one + NAD+ → H+ + NADH + 26-Oxocholest-4-en-3-one | cytosol | - | - | -
CYP3 | H+ + NADH + O2 + 26-Oxocholest-4-en-3-one → 26-Carboxycholest-4-en-3-one + H2O + NAD+ | cytosol | - | - | -
MNXR86378 | ATP + 26-Carboxycholest-4-en-3-one + CoA + 3 H+ → ADP + CoA-cholest-4-en-3-one C8 side chain + Phosphate | cytosol | - | - | -
MNXR87732 | CoA-cholest-4-en-3-one C8 side chain + FAD → CoA-24-ene-cholest-4-en-3-one C8 side chain + FADH2 | cytosol | - | - | -
ECHA191 | CoA-24-ene-cholest-4-en-3-one C8 side chain + H2O ⇌ CoA-24-hydroxy-cholest-4-en-3-one C8 side chain | cytosol | - | - | -
FADB2 | CoA-24-hydroxy-cholest-4-en-3-one C8 side chain + NAD+ → H+ + NADH + CoA-24-one-cholest-4-en-3-one C8 side chain | cytosol | - | - | -
MNXR76950 | CoA + CoA-24-one-cholest-4-en-3-one C8 side chain → CoA-cholest-4-en-3-one C5 side chain + Propanoyl-CoA | cytosol | - | - | -
MNXR87732 | CoA-cholest-4-en-3-one C5 side chain + FAD → CoA-22-ene-cholest-4-en-3-one C5 side chain + FADH2 | cytosol | - | - | -
ECHA192 | CoA-22-ene-cholest-4-en-3-one C5 side chain + H2O ⇌ CoA-22-hydroxy-cholest-4-en-3-one C5 side chain | cytosol | - | - | -
FADB3 | CoA-22-hydroxy-cholest-4-en-3-one C5 side chain + NAD+ → H+ + NADH + CoA-22-one-cholest-4-en-3-one C5 side chain | cytosol | - | - | -
MNXR22325 | CoA + CoA-22-one-cholest-4-en-3-one C5 side chain → Acetyl-CoA + CoA-cholest-4-en-3-one C3 side chain | cytosol | - | - | -
MNXR87738 | CoA-cholest-4-en-3-one C3 side chain + FAD + H+ → CoA-20-ene-cholest-4-en-3-one C5 side chain + FADH2 | cytosol | - | - | -
ECHA193 | CoA-20-ene-cholest-4-en-3-one C5 side chain + H2O ⇌ CoA-20-hydroxy-cholest-4-en-3-one C5 side chain | cytosol | - | - | -
MNXR76960 | CoA-20-hydroxy-cholest-4-en-3-one C5 side chain → Androst-4-ene-3,17-dione + 4 H+ + Propanoyl-CoA | cytosol | - | - | -
MNXR85993 | Androst-4-ene-3,17-dione + NAD+ → Androsta-1,4-diene-3,17-dione + H+ + NADH | cytosol | - | - | -
R09860 | Androsta-1,4-diene-3,17-dione + H+ + NADH + O2 → 9alpha-Hydroxyandrosta-1,4-diene-3,17-dione + H2O + NAD+ | cytosol | - | - | -
MNXR19078 | 9alpha-Hydroxyandrosta-1,4-diene-3,17-dione → Secophenol | cytosol | - | - | -
MNXR75761 | Secophenol + Reduced FMN + O2 → 3,4-Dihydroxy-9,10-secoandrosta-1,3,5(10)-triene-9,17-dione + FMN C17H19N4O9P + H2O | cytosol | - | - | -
R04597 | 3,4-Dihydroxy-9,10-secoandrosta-1,3,5(10)-triene-9,17-dione + O2 → 9,10-disecoandrosta-1(10),2-dien-4-oate | cytosol | - | - | -
MNXR76953 | 9,10-disecoandrosta-1(10),2-dien-4-oate + H2O → (2Z,4Z)-2-Hydroxyhexa-2,4-dienoic acid + 3-[(3aS,4S,7aS)-7a-Methyl-1,5-dioxo-octahydro-1H-inden-4-yl]propanoic acid | cytosol | - | - | -
R09960 | H2O + (2Z,4Z)-2-Hydroxyhexa-2,4-dienoic acid → 4-Hydroxy-2-oxohexanoic acid + H+ | cytosol | - | - | -
MNXR22341 | ATP + CoA + 3 H+ + 3-[(3aS,4S,7aS)-7a-Methyl-1,5-dioxo-octahydro-1H-inden-4-yl]propanoic acid → AMP + 3-[(3aS,4S,7aS)-7a-Methyl-1,5-dioxo-octahydro-1H-inden-4-yl]propanoyl-CoA; + Diphosphate | cytosol | - | k141_104_124 | -
HIPB | H+ + 3-[(3aS,4S,7aS)-7a-Methyl-1,5-dioxo-octahydro-1H-inden-4-yl]propanoyl-CoA; + NADH → 5-hydroxy-3-[(3aS,4S,5R,7aS)-7a-methyl-1,5-dioxo-octahydro-1H-inden-4-yl]propanoyl-CoA + NAD+ | cytosol | - | - | -
MNXR87739 | 5-hydroxy-3-[(3aS,4S,5R,7aS)-7a-methyl-1,5-dioxo-octahydro-1H-inden-4-yl]propanoyl-CoA + FAD → FADH2 + (2E)-3-[(3aS,4S,5R,7aS)-5-hydroxy-7a-methyl-1-oxo-octahydro-1H-inden-4-yl]prop-2-enoyl-CoA | cytosol | - | - | -
MNXR84970 | H2O + (2E)-3-[(3aS,4S,5R,7aS)-5-hydroxy-7a-methyl-1-oxo-octahydro-1H-inden-4-yl]prop-2-enoyl-CoA → 3-[(3aS,4S,5R,7aS)-5-hydroxy-7a-methyl-1-oxo-octahydro-1H-inden-4-yl]-3-hydroxypropanoyl-CoA | cytosol | - | - | -
MNXR22345 | 3-[(3aS,4S,5R,7aS)-5-hydroxy-7a-methyl-1-oxo-octahydro-1H-inden-4-yl]-3-hydroxypropanoyl-CoA + NAD+ → H+ + 3-[(3aS,4S,5R,7aS)-5-hydroxy-7a-methyl-1-oxo-octahydro-1H-inden-4-yl]-3-oxopropanoyl-CoA + NADH | cytosol | - | - | -
HIAA | H2O + 3-[(3aS,4S,5R,7aS)-5-hydroxy-7a-methyl-1-oxo-octahydro-1H-inden-4-yl]-3-oxopropanoyl-CoA → Acetyl-CoA + 3-[(3aS,4S,5R,7aS)-5-hydroxy-7a-methyl-1-oxo-octahydro-1H-indene-4-carboxylate | cytosol | - | - | -

Genes: k141_144_25, k141_104_124